Cardiolipin Biosynthesis CL(10:0/14:1(9Z)/14:1(9Z)/26:0) (SMP0003733, PW004531)

Organism: Saccharomyces cerevisiae
Category: Metabolite Pathway / Metabolic

Description
The biosynthesis of cardiolipin (CL) begins in the endoplasmic reticulum. Glycerone phosphate interacts with an NADPH resulting in the release of NADP and glycerol 3-phosphate. Glycerol 3-phosphate reacts with glycerol-3-phosphate O-acyltransferase resulting in the release of 1-acyl-sn-glycerol 3-phosphate (lysophosphatidic acid or LysoPA). The resulting compound reacts with an acyl-CoA via lysophosphatidate acyltransferase, resulting in the release of a phosphatidic acid (PA or 1,2-diacyl-sn-glycerol 3-phosphate). Phosphatidic acid is transported to the mitochondrial outer membrane. Once in, it gets transported into the mitochondrial inner membrane. The phosphatidic acid reacts with cytidine triphosphate through a phosphatidate cytidyltransferase resulting in the release of a CDP-diacylglycerol (CDP-DG). The resulting compound reacts with a glycerol 3-phosphate through a CDP-diacylglycerol-glycerol-3-phosphate 3-phosphatidyltransferase resulting in the release of cytidine monophosphate and phosphatidylglycerophosphate (PGP). PGP reacts with phosphatidylglycerophosphatase GEP4 resulting in the release of phosphatidylglycerol (PG). PG reacts with a CDP-DG through a cardiolipin synthase resulting in the release of CL and cytidine monophosphate. Cardiolipin remodelling begins with the removal of an acyl chain to form 1-monolysocardiolipin (1-MLCL) via the lipase Cld1p. This is followed by the enzyme Taz1p transferring an acyl chain from a phospholipid (e.g. phosphatidylcholine) to reform cardiolipin.

Reactions
1. Hydrogen Ion + Glycerone phosphate + NADPH => NADP + Glycerol 3-phosphate
2. (2E)-Hexadecenoyl-CoA + Glycerol 3-phosphate => Coenzyme A + 1-palmitoylglycerol 3-phosphate; catalysed by Glycerol-3-phosphate O-acyltransferase (GPT2, SCT1)
3. Palmityl-CoA + 1-palmitoylglycerol 3-phosphate => Coenzyme A + PA(10:0/14:1(9Z)); catalysed by oleoyl-CoA: lysophosphatidate acyltransferase (LOA1, ALE1, TGL4, SLC1, TGL5)
4. Transport: PA(10:0/14:1(9Z)) [Endoplasmic Reticulum] => PA(10:0/14:1(9Z)) [Mitochondrial Outer Membrane]; transporter: ERMES COMPLEX (MMM1, MDM12, MDM10, MDM34)
5. Transport: PA(10:0/14:1(9Z)) [Mitochondrial Outer Membrane] => PA(10:0/14:1(9Z)) [Inner Membrane]; transporter: Ups1/Mdm35p heterodimer (UPS1, MDM35)
6. Cytidine triphosphate + PA(10:0/14:1(9Z)) + Hydrogen Ion => CDP-DG(10:0/14:1(9Z)) + Pyrophosphate; catalysed by Phosphatidate cytidylyltransferase (CDS1, TAM41); EC 2.7.7.41
7. CDP-DG(10:0/14:1(9Z)) + Glycerol 3-phosphate => Cytidine monophosphate + PGP(16:0/16:0) + Hydrogen Ion; catalysed by CDP-diacylglycerol--glycerol-3-phosphate 3-phosphatidyltransferase (PGS1); EC 2.7.8.5
8. Water + PGP(16:0/16:0) => PG(16:0/16:0) + Phosphate; catalysed by Phosphatidylglycerophosphatase GEP4, mitochondrial (GEP4); EC 3.1.3.27
9. PG(16:0/16:0) + CDP-DG(14:1(9Z)/26:0) => Cytidine monophosphate + CL(10:0/14:1(9Z)/14:1(9Z)/26:0) + Hydrogen Ion; catalysed by Cardiolipin synthase (CMP-forming) (CRD1); EC 2.7.8.41
10. CL(10:0/14:1(9Z)/14:1(9Z)/26:0) => CL(10:0/14:1(9Z)/14:1(9Z)/26:0) (the change is not specified)
11. CL(10:0/14:1(9Z)/14:1(9Z)/26:0) => 1-MLCL(0:0/16:0/16:0/16:0); catalysed by lipase Cldp1 (CENPK1137D_3078)
12. 1-MLCL(0:0/16:0/16:0/16:0) => 2-MLCL(16:0/16:0/16:0/0:0)
13. 2-MLCL(16:0/16:0/16:0/0:0) => 2-MLCL(16:0/16:0/16:0/0:0) (the change is not specified)
14. 2-MLCL(16:0/16:0/16:0/0:0) => CL(10:0/14:1(9Z)/14:1(9Z)/26:0); catalysed by transacylase Taz1p (CENPK1137D_1833)

Proteins
Glycerol-3-phosphate O-acyltransferase 2 (GPT2, P36148); Glycerol-3-phosphate O-acyltransferase 1 (SCT1, P32784); acyl-CoA:lyso-phospholipid acyltransferase (ALE1, Q08548); Probable 1-acyl-sn-glycerol-3-phosphate acyltransferase (SLC1, P33333); Lipase 4 (TGL4, P36165); Lysophosphatidic acid:oleoyl-CoA acyltransferase 1 (LOA1, Q06508); Lipase 5 (TGL5, Q12043); CDP-diacylglycerol--glycerol-3-phosphate 3-phosphatidyltransferase (PGS1, P25578); Phosphatidate cytidylyltransferase, mitochondrial (TAM41, P53230); Phosphatidylglycerophosphatase GEP4, mitochondrial (GEP4, P38812); Protein UPS1, mitochondrial (UPS1, Q05776); Mitochondrial distribution and morphology protein 34 (MDM34, P53083); Phosphatidate cytidylyltransferase (CDS1, P38221); Mitochondrial distribution and morphology protein 35 (MDM35, O60200); Maintenance of mitochondrial morphology protein 1 (MMM1, P41800); Mitochondrial distribution and morphology protein 10 (MDM10, P18409); Mitochondrial distribution and morphology protein 12 (MDM12, Q92328); Cardiolipin synthase (CMP-forming) (CRD1, Q07560); lipase Cldp1 (CENPK1137D_3078, N1P9W4); transacylase Taz1p (CENPK1137D_1833, N1NWI7)

Metabolites
(2E)-Hexadecenoyl-CoA; 1-MLCL(0:0/16:0/16:0/16:0); 1-palmitoylglycerol 3-phosphate; 2-MLCL(16:0/16:0/16:0/0:0); CDP-DG(10:0/14:1(9Z)); CDP-DG(14:1(9Z)/26:0); CL(10:0/14:1(9Z)/14:1(9Z)/26:0); Coenzyme A; Cytidine monophosphate; Cytidine triphosphate; Glycerol 3-phosphate; Glycerone phosphate; Hydrogen Ion; NADP; NADPH; PA(10:0/14:1(9Z)); PG(16:0/16:0); PGP(16:0/16:0); Palmityl-CoA; Phosphate; Pyrophosphate; Water

References
PMID 8196651, PMID 7961476, PMID 15210723, PMID 7476212, PMID 8789261, PMID 9169874, PMID 11544256, PMID 8196765, PMID 24374639, PMID 7608137, PMID 1332308, PMID 8972579, PMID 8203164